Gut microbiome atlas model msp_1787: Alanine, aspartate and glutamate metabolism
Organism: Prevotella salivae (metagenomic species pangenome msp_1787)
11 reactions.
The model file names no subsystems; reactions are grouped by the subsystem or pathway that their identifiers have in BiGG, VMH, KEGG or MetaCyc, so a group may be only a fragment of its pathway.

1. L-Glutamate:NADP+ oxidoreductase (deaminating) (rxn00184), EC 1.4.1.3, 1.4.1.4
   NADPH + NH3 + 2-Oxoglutarate + H+ => H2O + NADP + L-Glutamate  (cytosol)

2. L-Glutamate:ammonia ligase (ADP-forming) (rxn00187), EC 6.3.1.2
   ATP + NH3 + L-Glutamate => ADP + Phosphate + L-Glutamine + H+  (cytosol)

3. L-Glutamate:NADP+ oxidoreductase (transaminating) (rxn00085), EC 1.4.1.13
   NADPH + 2-Oxoglutarate + L-Glutamine + H+ => NADP + 2 L-Glutamate  (cytosol)

4. L-Aspartate:2-oxoglutarate aminotransferase (rxn00260), EC 2.6.1.1
   2-Oxoglutarate + L-Aspartate <=> L-Glutamate + Oxaloacetate  (cytosol)

5. 4-Aminobutanoate:2-oxoglutarate aminotransferase (rxn01204), EC 2.6.1.19
   2-Oxoglutarate + GABA <=> L-Glutamate + 4-Oxobutanoate  (cytosol)

6. L-Glutamine amidohydrolase (rxn00189), EC 3.5.1.2, 3.5.1.38, 6.3.5.5
   H2O + L-Glutamine => NH3 + L-Glutamate  (cytosol)

7. L-Alanine:glyoxylate aminotransferase (rxn00272), EC 2.6.1.44
   L-Alanine + Glyoxalate <=> Pyruvate + Glycine  (cytosol)

8. L-Alanine:NAD+ oxidoreductase (deaminating) (rxn00278), EC 1.4.1.1
   NADH + NH3 + Pyruvate + H+ => H2O + NAD + L-Alanine  (cytosol)

9. L-Aspartate:ammonia ligase (AMP-forming) (rxn00340), EC 6.3.1.1
   ATP + NH3 + L-Aspartate => PPi + AMP + L-Asparagine  (cytosol)

10. L-Asparagine amidohydrolase (rxn00342), EC 3.5.1.1, 3.5.1.38
   H2O + L-Asparagine => NH3 + L-Aspartate  (cytosol)

11. L-Aspartate ammonia-lyase (rxn00347), EC 3.5.1.38, 4.3.1.1
   L-Aspartate => NH3 + Fumarate  (cytosol)